One subsystem of Lactobacillus pasteurii DSM 23907 CRBIP 24 76 (ModelSEED/AGORA2_models), a genome-scale metabolic model of Lactobacillus pasteurii DSM 23907 = CRBIP 24.76: 10 reactions and 17 genes.
The model file names no subsystems; reactions are grouped by the subsystem or pathway that their identifiers have in BiGG, VMH, KEGG or MetaCyc, so a group may be only a fragment of its pathway.

1. cytochrome oxidase bd (ubiquinol-8: 2 protons), EC 1.10.3.14
   2 H+ [cytoplasm] + 0.5 O2 [cytoplasm] + Ubiquinol-8 [cytoplasm] => H2O [cytoplasm] + 2 H+ [extracellular] + Ubiquinone-8 [cytoplasm]
   Genes: (FC52_RS05135 and FC52_RS05140) or (unknown gene and FC52_RS05150 and FC52_RS05145 and unknown genes

2. hydrogenase (ubiquinone-8: 2 protons), EC 1.12.99.6
   Hydrogen [cytoplasm] + 2 H+ [cytoplasm] + Ubiquinone-8 [cytoplasm] => 2 H+ [extracellular] + Ubiquinol-8 [cytoplasm]
   Genes: unknown genes and FC52_RS05135 and unknown genes

3. D-lactate dehydrogenase, EC 1.1.2.4
   D-lactate + Ubiquinone-8 => Pyruvate + Ubiquinol-8  (cytoplasm)
   Genes: FC52_RS03550 or FC52_RS07425 or FC52_RS06690

4. L-Lactate dehydrogenase (ubiquinone), EC 1.1.2.3
   L-lactate + Ubiquinone-8 => Pyruvate + Ubiquinol-8  (cytoplasm)
   Genes: FC52_RS03280

5. L-Lactate dehydrogenase (menaquinone), EC 1.1.2.3
   L-lactate + Menaquinone 8 => Menaquinol 8 + Pyruvate  (cytoplasm)
   Genes: FC52_RS03280

6. NADH dehydrogenase (menaquinone-8 & 0 protons), EC 1.6.5.3
   H+ + Menaquinone 8 + NADH => Menaquinol 8 + NAD+  (cytoplasm)
   Genes: FC52_RS05165 or FC52_RS03315 or FC52_RS03730 or FC52_RS05585

7. NADH dehydrogenase (ubiquinone-8 ), EC 1.6.5.3
   H+ + NADH + Ubiquinone-8 => NAD+ + Ubiquinol-8  (cytoplasm)
   Genes: FC52_RS05165 or FC52_RS03315 or FC52_RS03730 or FC52_RS05585

8. NADH dehydrogenase (demethylmenaquinone-8 & 0 protons), EC 1.6.5.3
   2-Demethylmenaquinone 8 + H+ + NADH => 2-Demethylmenaquinol 8 + NAD+  (cytoplasm)
   Genes: FC52_RS03730 or FC52_RS03315 or FC52_RS05585 or FC52_RS05165

9. fumarate reductase, EC 1.3.99.1
   Fumarate + Ubiquinol-8 => Ubiquinone-8 + Succinate  (cytoplasm)

10. succinate dehydrogenase (irreversible), EC 1.3.5.2
   Ubiquinone-8 + Succinate => Fumarate + Ubiquinol-8  (cytoplasm)
   Genes: unknown gene and (FC52_RS05965 or FC52_RS00865 or FC52_RS05735 or FC52_RS00930 or FC52_RS06075) and unknown genes

Genes: FC52_RS05135, FC52_RS05140, FC52_RS05150, FC52_RS05145, FC52_RS03550, FC52_RS07425, FC52_RS06690, FC52_RS03280, FC52_RS05165, FC52_RS03315, FC52_RS03730, FC52_RS05585, FC52_RS05965, FC52_RS00865, FC52_RS05735, FC52_RS00930, FC52_RS06075

Subsystem: Oxidative Phosphorylation